One subsystem of Lactobacillus plantarum strain FlyG11.2.6 (Tjmoutinho/Lactobacillus), a genome-scale metabolic model of Lactiplantibacillus plantarum: 8 reactions and 6 genes.
The model file names no subsystems; reactions are grouped by the subsystem or pathway that their identifiers have in BiGG, VMH, KEGG or MetaCyc, so a group may be only a fragment of its pathway.

- D-Ribulose5-phosphate => Formate + H+ + 3-4-dihydroxy-2-butanone4-phosphate in the cytosol. D-ribulose 5-phosphate formate-lyase (L-3,4-dihydroxybutan-2-one 4-phosphate-forming) (EC 4.1.99.12), encoded by 1590_._610_._peg_._1589 and 1590_._610_._peg_._1589.
- 4--1-D-Ribitylamino-5-aminouracil + 3-4-dihydroxy-2-butanone4-phosphate <=> 2 H2O + Phosphate + H+ + 6-7-Dimethyl-8--1-D-ribityllumazine in the cytosol. 5-amino-6-(D-ribitylamino)uracil butanedionetransferase (EC 2.5.1.78), encoded by 1590_._610_._peg_._1588.
- H+ + 2 6-7-Dimethyl-8--1-D-ribityllumazine => Riboflavin + 4--1-D-Ribitylamino-5-aminouracil in the cytosol. 6,7-Dimethyl-8-(1-D-ribityl)lumazine:6,7-dimethyl-8-(1-D-ribityl)lumazine 2,3-butanediyltransferase (EC 2.5.1.9), encoded by 1590_._610_._peg_._1590.
- ATP + Riboflavin <=> ADP + FMN + H+ in the cytosol. ATP:riboflavin 5'-phosphotransferase (EC 2.7.1.26), encoded by (1590_._610_._peg_._1073 or 1590_._610_._peg_._521) and (1590_._610_._peg_._1073 or 1590_._610_._peg_._521).
- ATP + FMN => PPi + FAD in the cytosol. ATP:FMN adenylyltransferase (EC 2.7.7.2), encoded by (1590_._610_._peg_._1073 or 1590_._610_._peg_._521) and (1590_._610_._peg_._1073 or 1590_._610_._peg_._521).
- 3 H2O + GTP => PPi + Formate + 3 H+ + 2,5-Diamino-6-(5'-phosphoribosylamino)-4-pyrimidineone in the cytosol. GTP 7,8-8,9-dihydrolase (diphosphate-forming) (EC 3.5.4.25), encoded by 1590_._610_._peg_._1589.
- H2O + H+ + 2,5-Diamino-6-(5'-phosphoribosylamino)-4-pyrimidineone => NH3 + 5-Amino-6--5-phosphoribosylaminouracil in the cytosol. 2,5-Diamino-6-hydroxy-4-(5-phosphoribosylamino)-pyrimidine 2-aminohydrolase (EC 3.5.4.26), encoded by 1590_._610_._peg_._1591 and 1590_._610_._peg_._1591.
- NADP + 5-Amino-6--5-phosphoribitylaminouracil <=> NADPH + H+ + 5-Amino-6--5-phosphoribosylaminouracil in the cytosol. 5-amino-6-(5-phosphoribitylamino)uracil:NADP+ 1'-oxidoreductase (EC 1.1.1.193), encoded by 1590_._610_._peg_._1591 or 1590_._610_._peg_._1591.

Genes: 1590_._610_._peg_._1589, 1590_._610_._peg_._1073, 1590_._610_._peg_._521, 1590_._610_._peg_._1588, 1590_._610_._peg_._1590, 1590_._610_._peg_._1591

Subsystem: Riboflavin metabolism